A KEGG organism pathway
Organism: Synechococcus sp. CC9311 (Prokaryotes > Bacteria > Cyanobacteriota > Synechococcus)
Genes are placed on KEGG's reference pathway by orthology. The organism may not use every step.

[Reactions]
- di-trans,poly-cis-Undecaprenyl diphosphate => di-trans,poly-cis-Undecaprenyl phosphate. di-trans,poly-cis-Undecaprenyl diphosphate + H2O <=> di-trans,poly-cis-Undecaprenyl phosphate + Orthophosphate (R05627, EC 3.6.1.27). Catalysed by undecaprenyl-diphosphatase: sync_2543.
- UDP-N-acetyl-D-glucosamine + di-trans,poly-cis-Undecaprenyl phosphate => N-Acetyl-alpha-D-glucosaminyl-diphospho-ditrans,octacis-undecaprenol. UDP-N-acetyl-D-glucosamine + di-trans,poly-cis-Undecaprenyl phosphate <=> N-Acetyl-alpha-D-glucosaminyl-diphospho-ditrans,octacis-undecaprenol + UMP (R12859, EC 2.7.8.33). Catalysed by UDP-GlcNAc:undecaprenyl-phosphate/decaprenyl-phosphate GlcNAc-1-phosphate transferase: sync_0301.
- N-Acetyl-alpha-D-glucosaminyl-diphospho-ditrans,octacis-undecaprenol + UDP-N-acetyl-D-mannosamine => N-Acetyl-beta-D-mannosaminyl-(1->4)-N-acetyl-alpha-D-glucosaminyl-diphospho-ditrans,octacis-undecaprenol. UDP-N-acetyl-D-mannosamine + N-Acetyl-alpha-D-glucosaminyl-diphospho-ditrans,octacis-undecaprenol <=> N-Acetyl-beta-D-mannosaminyl-(1->4)-N-acetyl-alpha-D-glucosaminyl-diphospho-ditrans,octacis-undecaprenol + UDP (R06129, EC 2.4.1.187). Catalysed by N-acetylglucosaminyldiphosphoundecaprenol N-acetyl-beta-D-mannosaminyltransferase: rffM (sync_0282).
- UDP-D-glucose + 1,2-Diacyl-sn-glycerol => beta-Glc-DAG. UDP-D-glucose + 1,2-Diacyl-sn-glycerol <=> UDP + beta-Glc-DAG (R12898, EC 2.4.1.315). Catalysed by processive 1,2-diacylglycerol beta-glucosyltransferase: sync_0157.
- UDP-D-glucose + beta-Glc-DAG => Glc2-DAG. UDP-D-glucose + beta-Glc-DAG <=> UDP + Glc2-DAG (R12899, EC 2.4.1.315). Catalysed by processive 1,2-diacylglycerol beta-glucosyltransferase: sync_0157.

[Other genes on the map]
- sync_1013: possible LytR-membrane bound transcriptional regulator [K01005; EC 2.7.8.-]
- sync_1044: putative cell envelope-related function transcriptional attenuator [K01005; EC 2.7.8.-]

This pathway is Teichoic acid biosynthesis - Synechococcus sp. CC9311.
KEGG pathway syg00552
Class: Metabolism > Glycan biosynthesis and metabolism
